Gut microbiome atlas model msp_0261: Carotenoid biosynthesis
Organism: [Bacteroides] sp. CAG:770 (metagenomic species pangenome msp_0261)
5 reactions.
The model file names no subsystems; reactions are grouped by the subsystem or pathway that their identifiers have in BiGG, VMH, KEGG or MetaCyc, so a group may be only a fragment of its pathway.

- S-Adenosyl-L-methionine + 3,4-Dehydrorhodopin -> S-Adenosyl-homocysteine + H+ + Anhydrorhodovibrin in the cytosol. rxn07352 (EC 2.1.1.-), no gene assigned.
- S-Adenosyl-L-methionine + Hydroxyspirilloxanthin -> S-Adenosyl-homocysteine + H+ + Spirilloxanthin in the cytosol. rxn07355 (EC 2.1.1.-), no gene assigned.
- S-Adenosyl-L-methionine + Rhodopin -> S-Adenosyl-homocysteine + H+ + 3,4-Dihydroanhydrorhodovibrin in the cytosol. rxn07358 (EC 2.1.1.-), no gene assigned.
- S-Adenosyl-L-methionine + 3',4'-Dihydrorhodovibrin -> S-Adenosyl-homocysteine + H+ + 3,4,3',4'-Tetrahydrospirilloxanthin in the cytosol. rxn07360 (EC 2.1.1.-), no gene assigned.
- S-Adenosyl-L-methionine + Demethylspheroidene -> S-Adenosyl-homocysteine + H+ + Spheroidene in the cytosol. rxn07366 (EC 2.1.1.-), no gene assigned.